L-isoleucine biosynthesis V in an organism or community that the file does not name
Subsystem of filtered-Reactions.tbl (DriesClose/Validation-PaRMMoSaHN), a genome-scale metabolic model of an organism or community that the file does not name. It holds 3 reactions and 1 gene.

1. L-Leucine:2-oxoglutarate aminotransferase (rxn00806_c0), EC 2.6.1.42
   2-Oxoglutarate + L-Leucine ⇌ L-Glutamate + 4MOP  (cytosol)
   Genes: HFBJIN_05660

2. L-Valine:2-oxoglutarate aminotransferase (rxn00903_c0), EC 2.6.1.42
   2-Oxoglutarate + L-Valine ⇌ L-Glutamate + 3-Methyl-2-oxobutanoate  (cytosol)
   Genes: HFBJIN_05660

3. L-Isoleucine:2-oxoglutarate aminotransferase (rxn01575_c0), EC 2.6.1.42
   2-Oxoglutarate + L-Isoleucine ⇌ L-Glutamate + 3MOP  (cytosol)
   Genes: HFBJIN_05660